DP (cumbof/muODE): L-arginine degradation VIII (arginine oxidase pathway)
Organism: an organism or community that the file does not name
3 reactions and 2 genes.

- H+ + 2-Oxo-5-guanidinopentanoate -> CO2 + 4-Guanidinobutanal in the cytosol. 2-oxo-5-Guanidinopentanoate carboxy-lyase (EC 4.1.1.75), encoded by DS996356_1_102.
- H2O + NAD + 4-Guanidinobutanal <-> 2 H+ + NADH + 4-Guanidinobutanoate in the cytosol. 4-Guanidinobutanal:NAD+ 1-oxidoreductase (EC 1.2.1.54), encoded by DS996359_1_158.
- H+ + 2-Oxoarginine -> CO2 + 4-Guanidinobutanal in the cytosol. Oxoarginine decarboxylase (EC 4.1.1.75), encoded by DS996356_1_102.